Pathway: Degradation of aromatic compounds - Pandoraea thiooxydans
KEGG pathway ptx01220
Organism: Pandoraea thiooxydans (Prokaryotes > Bacteria > Betaproteobacteria > Pandoraea)
The steps and any description are KEGG's general ones. This genome's genes are matched to them by orthology.
Class: Pathway map

## Homoprotocatechuate degradation, homoprotocatechuate => 2-oxohept-3-enedioate (module M00533, complete in this genome)
1. 3,4-Dihydroxyphenylacetate => 2-Hydroxy-5-carboxymethylmuconate semialdehyde. 3,4-Dihydroxyphenylacetate + Oxygen <=> 2-Hydroxy-5-carboxymethylmuconate semialdehyde (R03303, EC 1.13.11.15). Catalysed by 3,4-dihydroxyphenylacetate 2,3-dioxygenase: ABW99_06785.
2. 2-Hydroxy-5-carboxymethylmuconate semialdehyde => 5-Carboxymethyl-2-hydroxymuconate. 2-Hydroxy-5-carboxymethylmuconate semialdehyde + NAD+ + H2O <=> 5-Carboxymethyl-2-hydroxymuconate + NADH + H+ (R04418, EC 1.2.1.60). Catalysed by 5-carboxymethyl-2-hydroxymuconic-semialdehyde dehydrogenase: ABW99_06780.
3. 5-Carboxymethyl-2-hydroxymuconate <=> 5-Carboxy-2-oxohept-3-enedioate (R04379, EC 5.3.3.10). Catalysed by 5-carboxymethyl-2-hydroxymuconate isomerase: ABW99_06790.
4. 5-Carboxy-2-oxohept-3-enedioate => 2-Hydroxyhepta-2,4-dienedioate. 5-Carboxy-2-oxohept-3-enedioate <=> 2-Hydroxyhepta-2,4-dienedioate + CO2 (R04380, EC 4.1.1.68). Catalysed by 5-oxopent-3-ene-1,2,5-tricarboxylate decarboxylase / 2-hydroxyhepta-2,4-diene-1,7-dioate isomerase: ABW99_06770, ABW99_06775.
5. 2-Hydroxyhepta-2,4-dienedioate => 2-Oxohept-3-enedioate. 2-Oxohept-3-enedioate <=> 2-Hydroxyhepta-2,4-dienedioate (R04134, EC 5.3.3.-). Catalysed by 5-oxopent-3-ene-1,2,5-tricarboxylate decarboxylase / 2-hydroxyhepta-2,4-diene-1,7-dioate isomerase: ABW99_06770, ABW99_06775.

## Further reactions
Catechol => 2-Hydroxymuconate semialdehyde. Catechol + Oxygen <=> 2-Hydroxymuconate semialdehyde (R00816, EC 1.13.11.2). Catalysed by catechol 2,3-dioxygenase: ABW99_20630.
2-Hydroxymuconate <=> gamma-Oxalocrotonate (R03966, EC 5.3.2.6). Catalysed by 4-oxalocrotonate tautomerase: ABW99_04720, ABW99_10645, ABW99_16630.
4-Methylcatechol => 2-Hydroxy-5-methyl-cis,cis-muconic semialdehyde. 4-Methylcatechol + Oxygen <=> 2-Hydroxy-5-methyl-cis,cis-muconic semialdehyde (R05295, EC 1.13.11.2). Catalysed by catechol 2,3-dioxygenase: ABW99_20630.
2-Hydroxy-5-methyl-cis,cis-muconate <=> 2-Oxo-5-methyl-cis-muconate (R05389, EC 5.3.2.6). Catalysed by 4-oxalocrotonate tautomerase: ABW99_04720, ABW99_10645, ABW99_16630.
trans-3-Hydroxycinnamate => trans-2,3-Dihydroxycinnamate. trans-3-Hydroxycinnamate + Oxygen + NADH + H+ <=> trans-2,3-Dihydroxycinnamate + H2O + NAD+ (R06787, EC 1.14.13.127). Catalysed by 3-(3-hydroxy-phenyl)propionate hydroxylase: ABW99_01685, ABW99_04580, ABW99_12955, ABW99_20645.
3-Carboxy-cis,cis-muconate => 2-Carboxy-2,5-dihydro-5-oxofuran-2-acetate. 2-Carboxy-2,5-dihydro-5-oxofuran-2-acetate <=> 3-Carboxy-cis,cis-muconate (R03307, EC 5.5.1.2). Catalysed by 3-carboxy-cis,cis-muconate cycloisomerase: ABW99_01580.
2-Carboxy-2,5-dihydro-5-oxofuran-2-acetate => 2-Oxo-2,3-dihydrofuran-5-acetate. 2-Carboxy-2,5-dihydro-5-oxofuran-2-acetate <=> 2-Oxo-2,3-dihydrofuran-5-acetate + CO2 (R03470, EC 4.1.1.44). Catalysed by 4-carboxymuconolactone decarboxylase: ABW99_14250, ABW99_20140.
2,3-Dihydroxytoluene => 2-Hydroxy-6-keto-2,4-heptadienoate. 2,3-Dihydroxytoluene + Oxygen <=> 2-Hydroxy-6-keto-2,4-heptadienoate (R04089, EC 1.13.11.2). Catalysed by catechol 2,3-dioxygenase: ABW99_20630.
Phenol => 4-Hydroxybenzoate. 4-Hydroxybenzoate <=> Phenol + CO2 (R01238, EC 4.1.1.61). Catalysed by flavin prenyltransferase: ABW99_07675, ABW99_18625.
3-Vinylcatechol => 2-Hydroxy-6-oxoocta-2,4,7-trienoate. 3-Vinylcatechol + Oxygen <=> 2-Hydroxy-6-oxoocta-2,4,7-trienoate (R05404, EC 1.13.11.2). Catalysed by catechol 2,3-dioxygenase: ABW99_20630.
3-(3-Hydroxyphenyl)propanoic acid => 3-(2,3-Dihydroxyphenyl)propanoate. 3-(3-Hydroxyphenyl)propanoic acid + Oxygen + NADH + H+ <=> 3-(2,3-Dihydroxyphenyl)propanoate + H2O + NAD+ (R06786, EC 1.14.13.127). Catalysed by 3-(3-hydroxy-phenyl)propionate hydroxylase: ABW99_01685, ABW99_04580, ABW99_12955, ABW99_20645.
1-Hydroxymethylnaphthalene => 1-Naphthaldehyde. 1-Hydroxymethylnaphthalene + NAD+ <=> 1-Naphthaldehyde + NADH + H+ (R06917, EC 1.1.1.1). Catalysed by S-(hydroxymethyl)glutathione dehydrogenase / alcohol dehydrogenase: ABW99_01155, ABW99_05345; alcohol dehydrogenase, propanol-preferring: ABW99_07190, ABW99_09530.
(2-Naphthyl)methanol => 2-Naphthaldehyde. (2-Naphthyl)methanol + NAD+ <=> 2-Naphthaldehyde + NADH + H+ (R06927, EC 1.1.1.1). Catalysed by S-(hydroxymethyl)glutathione dehydrogenase / alcohol dehydrogenase: ABW99_01155, ABW99_05345; alcohol dehydrogenase, propanol-preferring: ABW99_07190, ABW99_09530.

## Modules complete in this genome
Homoprotocatechuate degradation, homoprotocatechuate => 2-oxohept-3-enedioate (M00533)
